# Pantothenate and CoA biosynthesis - Streptomyces sp. FR-008
KEGG pathway stfr00770
Organism: Streptomyces sp. FR-008 (Prokaryotes > Bacteria > Actinomycetota > Streptomyces)
The steps and any description are KEGG's general ones. This genome's genes are matched to them by orthology.
Only part of this genome's gene assignments is listed here.
Class: Metabolism > Metabolism of cofactors and vitamins

## Reactions
3-Methyl-2-oxobutanoic acid => 2-Dehydropantoate. 5,10-Methylenetetrahydrofolate + 3-Methyl-2-oxobutanoic acid + H2O <=> Tetrahydrofolate + 2-Dehydropantoate (R01226, EC 2.1.2.11). Catalysed by 3-methyl-2-oxobutanoate hydroxymethyltransferase: panB (SFR_5409).
Pantetheine 4'-phosphate <=> Dephospho-CoA. ATP + Pantetheine 4'-phosphate <=> Diphosphate + Dephospho-CoA (R03035, EC 2.7.7.3). Catalysed by pantetheine-phosphate adenylyltransferase: SFR_1675.
L-Aspartate => beta-Alanine. L-Aspartate <=> beta-Alanine + CO2 (R00489, EC 4.1.1.11). Catalysed by aspartate 1-decarboxylase: SFR_4397.
Pantothenate => D-4'-Phosphopantothenate. ATP + Pantothenate <=> ADP + D-4'-Phosphopantothenate (R03018, EC 2.7.1.33). Catalysed by type I pantothenate kinase: SFR_4435.
Acyl-carrier protein => Pantetheine 4'-phosphate + Apo-[acyl-carrier protein]. Acyl-carrier protein + H2O <=> Pantetheine 4'-phosphate + Apo-[acyl-carrier protein] (R01623, EC 3.1.4.14). Catalysed by [acyl-carrier-protein] phosphodiesterase: SFR_6627.
Pyruvate => (S)-2-Acetolactate. (S)-2-Acetolactate + CO2 <=> 2 Pyruvate (R00226, EC 2.2.1.6). Catalysed by acetolactate synthase I/III small subunit: ilvN (SFR_1761).
3-Ureidopropionate => beta-Alanine. 3-Ureidopropionate + H2O <=> beta-Alanine + CO2 + Ammonia (R00905, EC 3.5.1.6). Catalysed by beta-ureidopropionase: SFR_0805.
Pantetheine => Pantetheine 4'-phosphate. ATP + Pantetheine <=> ADP + Pantetheine 4'-phosphate (R02971, EC 2.7.1.33). Catalysed by type I pantothenate kinase: SFR_4435.
N-((R)-Pantothenoyl)-L-cysteine => (R)-4'-Phosphopantothenoyl-L-cysteine. ATP + N-((R)-Pantothenoyl)-L-cysteine <=> ADP + (R)-4'-Phosphopantothenoyl-L-cysteine (R04391, EC 2.7.1.33). Catalysed by type I pantothenate kinase: SFR_4435.
